One subsystem of filtered-Reactions.tbl (DriesClose/Validation-PaRMMoSaHN), a genome-scale metabolic model of an organism or community that the file does not name: 7 reactions and 6 genes.

- Chorismate <=> Isochorismate in the cytosol. Chorismate hydroxymutase (EC 5.4.4.2), encoded by EABAIN_03985. KEGG R01717; MetaNetX MNXR100784.
- H+ + 2-Oxoglutarate + Isochorismate => CO2 + 2-Succinyl-5-enolpyruvyl-6-hydroxy-3-cyclohexene-1-carboxylate in the cytosol. 2-succinyl-5-enolpyruvyl-6-hydroxy-3-cyclohexene-1-carboxylate synthase (EC 2.2.1.9), encoded by EABAIN_03980. KEGG R08165; MetaNetX MNXR104329.
- 2-Succinyl-5-enolpyruvyl-6-hydroxy-3-cyclohexene-1-carboxylate => Pyruvate + SHCHC in the cytosol. 2-succinyl-6-hydroxy-2,4-cyclohexadiene-1-carboxylate synthase (EC 4.2.99.20), encoded by EABAIN_03975. KEGG R08166; MetaNetX MNXR111742.
- SHCHC => H2O + Succinylbenzoate in the cytosol. (1R,6R)-6-hydroxy-2-succinylcyclohexa-2,4-diene-1-carboxylate hydrolyase (2-succinylbenzoate-forming) (EC 4.2.1.113), encoded by EABAIN_03960. KEGG R04031; MetaNetX MNXR108605.
- ATP + CoA + Succinylbenzoate => PPi + H+ + AMP + Succinylbenzoyl-CoA in the cytosol. O-Succinylbenzoate:CoA ligase (AMP-forming) (EC 6.2.1.26), encoded by EABAIN_03965. KEGG R04030; MetaNetX MNXR104612.
- Succinylbenzoyl-CoA => CoA + 1-4-Dihydroxy-2-naphthoate in the cytosol. O-Succinylbenzoyl-CoA 1,4-dihydroxy-2-naphthoate-lyase (EC 4.1.3.36), encoded by EABAIN_03970. KEGG R04150; MetaNetX MNXR102012.
- H+ + Succinylbenzoyl-CoA => H2O + 1,4-Dihydroxy-2-naphthoyl-CoA in the cytosol. 4-(2-carboxyphenyl)-4-oxobutanoyl-CoA dehydratase (cyclizing) (EC 4.1.3.36), encoded by EABAIN_03970. KEGG R07263; MetaNetX MNXR110946.

Subsystem: 2-carboxy-1,4-naphthoquinol biosynthesis